PWY1 in an organism or community that the file does not name
Subsystem of Andres (Talon-Jost/SynCom), a genome-scale metabolic model of an organism or community that the file does not name. It holds 4 reactions and 12 genes.

1. Ferrocytochrome-c:oxygen oxidoreductase (rxn00058_c0), EC 1.9.3.1
   4 H+ + O2 + 4 Cytochrome c2+ → 2 H2O + 4 Cytochrome c3+  (cytosol)
   Genes: (gnl_DSMZ_unitig_0_quiver_consensus_2098782_2098177 or gnl_DSMZ_unitig_0_quiver_consensus_2102506_2101901 or gnl_DSMZ_unitig_0_quiver_consensus_77622_78743) and (gnl_DSMZ_unitig_0_quiver_consensus_2100224_2098785 or gnl_DSMZ_unitig_0_quiver_consensus_2103941_2102520 or gnl_DSMZ_unitig_0_quiver_consensus_3267672_3269639 or gnl_DSMZ_unitig_0_quiver_consensus_3784548_3785930 or gnl_DSMZ_unitig_0_quiver_consensus_5802025_5800064 or gnl_DSMZ_unitig_0_quiver_consensus_78829_80424) and gnl_DSMZ_unitig_0_quiver_consensus_81094_81978

2. Ferrocytochrome c2:oxygen oxidoreductase (rxn05771_c0), EC 1.9.3.1
   8 H+ [cytosol] + O2 [cytosol] + 4 Ferrocytochrome c2 [cytosol] → 2 H2O [cytosol] + 4 H+ [extracellular space] + 4 Ferricytochrome c2 [cytosol]
   Genes: (gnl_DSMZ_unitig_0_quiver_consensus_2098782_2098177 or gnl_DSMZ_unitig_0_quiver_consensus_2102506_2101901 or gnl_DSMZ_unitig_0_quiver_consensus_77622_78740) and (gnl_DSMZ_unitig_0_quiver_consensus_2100224_2098785 or gnl_DSMZ_unitig_0_quiver_consensus_2103941_2102520 or gnl_DSMZ_unitig_0_quiver_consensus_3784548_3785930 or gnl_DSMZ_unitig_0_quiver_consensus_5802025_5800064 or gnl_DSMZ_unitig_0_quiver_consensus_78832_80424) and gnl_DSMZ_unitig_0_quiver_consensus_81094_81978

3. cytochrome-c oxidase (H+/e- = 2) (rxn10043_c0), EC 1.9.3.1
   6 H+ [cytosol] + 0.5 O2 [cytosol] + 2 Cytochrome c2+ [cytosol] → H2O [cytosol] + 2 Cytochrome c3+ [cytosol] + 4 H+ [extracellular space]
   Genes: (gnl_DSMZ_unitig_0_quiver_consensus_2098782_2098177 or gnl_DSMZ_unitig_0_quiver_consensus_2102506_2101901 or gnl_DSMZ_unitig_0_quiver_consensus_77622_78740) and (gnl_DSMZ_unitig_0_quiver_consensus_2100224_2098785 or gnl_DSMZ_unitig_0_quiver_consensus_2103941_2102520 or gnl_DSMZ_unitig_0_quiver_consensus_3784548_3785930 or gnl_DSMZ_unitig_0_quiver_consensus_5802025_5800064 or gnl_DSMZ_unitig_0_quiver_consensus_78832_80424) and gnl_DSMZ_unitig_0_quiver_consensus_81094_81978

4. cytochrome-c oxidase (2 protons translocated) (rxn13688_c0), EC 1.9.3.1
   4 H+ [cytosol] + 0.5 O2 [cytosol] + 2 Cytochrome c2+ [cytosol] → H2O [cytosol] + 2 Cytochrome c3+ [cytosol] + 2 H+ [extracellular space]
   Genes: (gnl_DSMZ_unitig_0_quiver_consensus_2098782_2098177 or gnl_DSMZ_unitig_0_quiver_consensus_2102506_2101901 or gnl_DSMZ_unitig_0_quiver_consensus_77622_78740) and (gnl_DSMZ_unitig_0_quiver_consensus_2100224_2098785 or gnl_DSMZ_unitig_0_quiver_consensus_2103941_2102520 or gnl_DSMZ_unitig_0_quiver_consensus_3784548_3785930 or gnl_DSMZ_unitig_0_quiver_consensus_5802025_5800064 or gnl_DSMZ_unitig_0_quiver_consensus_78832_80424) and gnl_DSMZ_unitig_0_quiver_consensus_81094_81978